bin.3.orig (franciscozorrilla/metaGEM): Glycine, serine and threonine metabolism
Organism: an organism or community that the file does not name
3 reactions and 2 genes.
The model file names no subsystems; reactions are grouped by the subsystem or pathway that their identifiers have in BiGG, VMH, KEGG or MetaCyc, so a group may be only a fragment of its pathway.

- Glycine + H+ + Lipoylprotein → CO2 + S Aminomethyldihydrolipoylprotein in the cytosol. Glycine-cleavage complex (EC 1.4.4.2), encoded by NODE_558_length_4883_cov_3_388152 or (NODE_558_length_4883_cov_3_388152 and NODE_94_length_13794_cov_3_539777).
- 2-Oxobutanoate + CoA + NAD+ → CO2 + NADH + Propanoyl-CoA in the cytosol. 2-Oxobutanoate dehydrogenase, cytosolic, encoded by NODE_94_length_13794_cov_3_539777.
- Hydrogen sulfide + L-Serine → L-Cysteine + H2O in the cytosol. L-cysteine (EC 4.2.1.22), no gene assigned.